One subsystem of AGORA2 Streptococcus pneumoniae NorthCarolina6A 23, a genome-scale metabolic model of Streptococcus pneumoniae NorthCarolina6A 23, version 2.01: 3 reactions and 4 genes.

reaction | equation | compartment | EC | gene rule | PMID
2-Oxobutanoate formate lyase | 2-Oxobutanoate + CoA -> Formate + Propanoyl-CoA | cytosol | 2.3.1.54 | SPAR146_RS04995 or SPAR146_RS05960 | -
Phosphate acetyltransferase | phosphate + Propanoyl-CoA -> CoA + Propanoyl phosphate | cytosol | 2.3.1.8 | SPAR146_RS08955 | -
Propionate kinase | ADP + Propanoyl phosphate <-> ATP + Propionate | cytosol | 2.7.2.1 | SPAR146_RS13370 | -

Subsystem: Propanoate metabolism